One subsystem of testNP (npalominos/unidad-de-investigacion-1), a genome-scale metabolic model of Pseudomonas syringae: 69 reactions and 9 genes.
The model file names no subsystems; reactions are grouped by the subsystem or pathway that their identifiers have in BiGG, VMH, KEGG or MetaCyc, so a group may be only a fragment of its pathway.

1. fatty acid CoA ligase decanoate transport via vectoral Co A coupling
   AMP [cytosol] + Decanoyl CoA n C100CoA [cytosol] + Diphosphate [cytosol] → ATP [cytosol] + Coenzyme_A [cytosol] + Decanoate n C100 [periplasm]

2. glucosamine 1 phosphate N acetyltransferase, EC 2.3.1.157, 2.3.1.4
   N Acetyl D glucosamine 1 phosphate + Coenzyme_A + H → Acetyl_CoA + D Glucosamine 1 phosphate  (cytosol)
   Genes: Pspto_5597

3. phosphoglucosamine mutase, EC 5.4.2.10
   D Glucosamine 6 phosphate ⇌ D Glucosamine 1 phosphate  (cytosol)
   Genes: Pspto_4495

4. fatty acid CoA ligase dodecanoate transport via vectoral Co A coupling
   AMP [cytosol] + Dodecanoyl CoA n C120CoA [cytosol] + Diphosphate [cytosol] → ATP [cytosol] + Coenzyme_A [cytosol] + Dodecanoate n C120 [periplasm]

5. fatty acid CoA ligase tetradecanoate transport via vectoral Co A coupling
   AMP [cytosol] + Diphosphate [cytosol] + Tetradecanoyl CoA n C140CoA [cytosol] → ATP [cytosol] + Coenzyme_A [cytosol] + tetradecanoate n C140 [periplasm]

6. fatty acid CoA ligase hexadecanoate transport via vectoral Co A coupling
   AMP [cytosol] + Palmitoyl CoA n C160CoA [cytosol] + Diphosphate [cytosol] → ATP [cytosol] + Coenzyme_A [cytosol] + Hexadecanoate n C160 [periplasm]

7. fatty acid CoA ligase hexanoate transport via vectoral Co A coupling
   AMP [cytosol] + Hexanoyl CoA n C60CoA [cytosol] + Diphosphate [cytosol] → ATP [cytosol] + Coenzyme_A [cytosol] + Hexanoate n C60 [periplasm]

8. fatty acid CoA ligase octanoate transport via vectoral Co A coupling
   AMP [cytosol] + Octanoyl CoA n C80CoA [cytosol] + Diphosphate [cytosol] → ATP [cytosol] + Coenzyme_A [cytosol] + octanoate n C80 [periplasm]

9. glutamine fructose 6 phosphate transaminase, EC 2.6.1.16
   D Glucosamine 6 phosphate + L_Glutamate → D Fructose 6 phosphate + L_Glutamine  (cytosol)

10. glutamate racemase, EC 5.1.1.3
   L_Glutamate ⇌ D_Glutamate  (cytosol)
   Genes: PSPTO_1112

11. UDP N acetylglucosamine N acetylmuramyl pentapeptide pyrophosphoryl undecaprenol N acetylglucosamine transferase, EC 2.4.1.227
   H + Undecaprenyl diphospho N acetylmuramoyl N acetylglucosamine L ala D glu meso 2 6 diaminopimeloyl D ala D ala + UDP → UDP N acetyl D glucosamine + Undecaprenyl diphospho N acetylmuramoyl L alanyl D glutamyl meso 2 6 diaminopimeloyl D alanyl D alanine  (cytosol)

12. UDP N acetylglucosamine diphosphorylase, EC 2.7.7.23
   Diphosphate + UDP N acetyl D glucosamine → N Acetyl D glucosamine 1 phosphate + H + UTP  (cytosol)
   Genes: Pspto_5597

13. phospho N acetylmuramoyl pentapeptide transferase meso 2 6 diaminopimelate, EC 2.7.8.13
   Undecaprenyl diphospho N acetylmuramoyl L alanyl D glutamyl meso 2 6 diaminopimeloyl D alanyl D alanine + UMP → Undecaprenyl_phosphate + UDP N acetylmuramoyl L alanyl D glutamyl meso 2 6 diaminopimeloyl D alanyl D alanine  (cytosol)

14. undecaprenyl diphosphatase
   H + Phosphate + Undecaprenyl_phosphate → H2O + Undecaprenyl_diphosphate  (cytosol)

15. UDP N acetylmuramoyl L alanyl D glutamyl meso 2 6 diaminopimeloyl D alanyl D alanine synthetase, EC 6.3.2.10
   ADP + H + Phosphate + UDP N acetylmuramoyl L alanyl D glutamyl meso 2 6 diaminopimeloyl D alanyl D alanine → D Alanyl D alanine + ATP + UDP N acetylmuramoyl L alanyl D gamma glutamyl meso 2 6 diaminopimelate  (cytosol)

16. D alanine D alanine ligase reversible, EC 6.3.2.4
   ADP + D Alanyl D alanine + H + Phosphate ⇌ D_Alanine + ATP  (cytosol)

17. UDP N acetylmuramoyl L alanyl D glutamyl meso 2 6 diaminopimelate synthetase, EC 6.3.2.13
   ADP + H + Phosphate + UDP N acetylmuramoyl L alanyl D gamma glutamyl meso 2 6 diaminopimelate → meso 2 6 Diaminoheptanedioate + ATP + UDP N acetylmuramoyl L alanyl D glutamate  (cytosol)

18. UDP N acetylmuramoyl L alanyl D glutamate synthetase, EC 6.3.2.9
   ADP + H + Phosphate + UDP N acetylmuramoyl L alanyl D glutamate → ATP + D_Glutamate + UDP N acetylmuramoyl L alanine  (cytosol)
   Genes: PSPTO_4410

19. UDP N acetylmuramoyl L alanine synthetase, EC 6.3.2.8
   ADP + H + Phosphate + UDP N acetylmuramoyl L alanine → L_Alanine + ATP + UDP N acetylmuramate  (cytosol)
   Genes: PSPTO_4407

20. UDP N acetylenolpyruvoylglucosamine reductase, EC 1.3.1.98
   NADP+ + UDP N acetylmuramate → H + Nicotinamide adenine dinucleotide phosphate reduced + UDP N acetyl 3 O 1 carboxyvinyl D glucosamine  (cytosol)
   Genes: Pspto_3842

21. UDP N acetylglucosamine 1 carboxyvinyltransferase, EC 2.5.1.7
   Phosphate + UDP N acetyl 3 O 1 carboxyvinyl D glucosamine → Phosphoenolpyruvate + UDP N acetyl D glucosamine  (cytosol)
   Genes: Pspto_4441

22. enoyl-[acyl-carrier-protein] reductase (NADPH) (n-C18:0), EC 1.3.1.10
   NADP+ + Octadecanoyl ACP n C180ACP → H + Nicotinamide adenine dinucleotide phosphate reduced + trans octadec 2 enoyl acyl carrier protein  (cytosol)

23. 3 hydroxyacyl acyl carrier protein dehydratase n C180, EC 2.3.1.-, 4.2.1.-, 4.2.1.61
   H2O + trans octadec 2 enoyl acyl carrier protein → R 3 Hydroxyoctadecanoyl acyl carrier protein  (cytosol)

24. 3 oxoacyl acyl carrier protein reductase n C180, EC 1.1.1.100
   R 3 Hydroxyoctadecanoyl acyl carrier protein + NADP+ ⇌ 3 Oxooctadecanoyl acyl carrier protein + H + Nicotinamide adenine dinucleotide phosphate reduced  (cytosol)

25. 3 oxoacyl acyl carrier protein synthase n C180, EC 2.3.1.41
   3 Oxooctadecanoyl acyl carrier protein + acyl carrier protein + CO2 → H + Malonyl acyl carrier protein + Palmitoyl ACP n C160ACP  (cytosol)

26. enoyl-[acyl-carrier-protein] reductase (NADPH) (n-C16:0), EC 1.3.1.10
   NADP+ + Palmitoyl ACP n C160ACP → H + Nicotinamide adenine dinucleotide phosphate reduced + trans Hexadec 2 enoyl acyl carrier protein  (cytosol)

27. 3 hydroxyacyl acyl carrier protein dehydratase n C160, EC 2.3.1.-, 2.3.1.85, 2.3.1.86
   H2O + trans Hexadec 2 enoyl acyl carrier protein → R 3 hydroxypalmitoyl acyl carrier protein  (cytosol)

28. 3 oxoacyl acyl carrier protein reductase n C160, EC 1.1.1.100, 2.3.1.-, 2.3.1.85
   R 3 hydroxypalmitoyl acyl carrier protein + NADP+ ⇌ 3 Oxohexadecanoyl acyl carrier protein + H + Nicotinamide adenine dinucleotide phosphate reduced  (cytosol)

29. 3 oxoacyl acyl carrier protein synthase n C160, EC 2.3.1.86
   3 Oxohexadecanoyl acyl carrier protein + acyl carrier protein + CO2 → H + Malonyl acyl carrier protein + Myristoyl ACP n C140ACP  (cytosol)

30. enoyl-[acyl-carrier-protein] reductase (NADPH) (n-C14:0), EC 2.3.1.86
   Myristoyl ACP n C140ACP + NADP+ → H + Nicotinamide adenine dinucleotide phosphate reduced + trans Tetradec 2 enoyl acyl carrier protein  (cytosol)

31. 3 hydroxyacyl acyl carrier protein dehydratase n C140, EC 2.3.1.-, 2.3.1.85, 2.3.1.86
   H2O + trans Tetradec 2 enoyl acyl carrier protein → R 3 Hydroxytetradecanoyl acyl carrier protein  (cytosol)

32. 3 oxoacyl acyl carrier protein reductase n C140, EC 1.1.1.100, 2.3.1.-, 2.3.1.85
   R 3 Hydroxytetradecanoyl acyl carrier protein + NADP+ ⇌ 3 Oxotetradecanoyl acyl carrier protein + H + Nicotinamide adenine dinucleotide phosphate reduced  (cytosol)

33. 3 oxoacyl acyl carrier protein synthase n C140, EC 2.3.1.86
   3 Oxotetradecanoyl acyl carrier protein + acyl carrier protein + CO2 → Dodecanoyl ACP n C120ACP + H + Malonyl acyl carrier protein  (cytosol)

34. enoyl-[acyl-carrier-protein] reductase (NADPH) (n-C12:0), EC 2.3.1.86
   Dodecanoyl ACP n C120ACP + NADP+ → H + Nicotinamide adenine dinucleotide phosphate reduced + trans Dodec 2 enoyl acyl carrier protein  (cytosol)

35. 3 hydroxyacyl acyl carrier protein dehydratase n C120, EC 2.3.1.-, 2.3.1.85, 2.3.1.86
   H2O + trans Dodec 2 enoyl acyl carrier protein → R 3 Hydroxydodecanoyl acyl carrier protein  (cytosol)

36. 3 oxoacyl acyl carrier protein reductase n C120, EC 1.1.1.100, 2.3.1.-, 2.3.1.85
   R 3 Hydroxydodecanoyl acyl carrier protein + NADP+ ⇌ 3 Oxododecanoyl acyl carrier protein + H + Nicotinamide adenine dinucleotide phosphate reduced  (cytosol)

37. 3 oxoacyl acyl carrier protein synthase n C120, EC 2.3.1.86
   3 Oxododecanoyl acyl carrier protein + acyl carrier protein + CO2 → Decanoyl ACP n C100ACP + H + Malonyl acyl carrier protein  (cytosol)

38. enoyl-[acyl-carrier-protein] reductase (NADPH) (n-C10:0), EC 2.3.1.86
   Decanoyl ACP n C100ACP + NADP+ → H + Nicotinamide adenine dinucleotide phosphate reduced + trans Dec 2 enoyl acyl carrier protein  (cytosol)

39. 3 hydroxyacyl acyl carrier protein dehydratase n C100, EC 2.3.1.-, 2.3.1.85, 2.3.1.86
   H2O + trans Dec 2 enoyl acyl carrier protein → R 3 Hydroxydecanoyl acyl carrier protein  (cytosol)
   Genes: PSPTO_2211 or PSPTO_3830

40. 3 oxoacyl acyl carrier protein reductase n C100, EC 1.1.1.100, 2.3.1.-, 2.3.1.85
   R 3 Hydroxydecanoyl acyl carrier protein + NADP+ ⇌ 3 Oxodecanoyl acyl carrier protein + H + Nicotinamide adenine dinucleotide phosphate reduced  (cytosol)

41. 3 oxoacyl acyl carrier protein synthase n C100, EC 2.3.1.86
   3 Oxodecanoyl acyl carrier protein + acyl carrier protein + CO2 → H + Malonyl acyl carrier protein + Octanoyl ACP n C80ACP  (cytosol)

42. enoyl-[acyl-carrier-protein] reductase (NADPH) (n-C4:0), EC 2.3.1.86
   NADP+ + Octanoyl ACP n C80ACP → H + Nicotinamide adenine dinucleotide phosphate reduced + trans Oct 2 enoyl acyl carrier protein  (cytosol)

43. 3 hydroxyacyl acyl carrier protein dehydratase n C80, EC 2.3.1.-, 2.3.1.85, 2.3.1.86
   H2O + trans Oct 2 enoyl acyl carrier protein → R 3 Hydroxyoctanoyl acyl carrier protein  (cytosol)

44. 3 oxoacyl acyl carrier protein reductase n C80, EC 1.1.1.100, 2.3.1.-, 2.3.1.85
   R 3 Hydroxyoctanoyl acyl carrier protein + NADP+ ⇌ 3 Oxooctanoyl acyl carrier protein + H + Nicotinamide adenine dinucleotide phosphate reduced  (cytosol)

45. 3 oxoacyl acyl carrier protein synthase n C80, EC 2.3.1.86
   3 Oxooctanoyl acyl carrier protein + acyl carrier protein + CO2 → H + Hexanoyl ACP n C60ACP + Malonyl acyl carrier protein  (cytosol)

46. enoyl-[acyl-carrier-protein] reductase (NADPH) (n-C6:0), EC 2.3.1.86
   Hexanoyl ACP n C60ACP + NADP+ → H + Nicotinamide adenine dinucleotide phosphate reduced + trans Hex 2 enoyl acyl carrier protein  (cytosol)

47. 3 hydroxyacyl acyl carrier protein dehydratase n C60, EC 2.3.1.-, 2.3.1.85, 2.3.1.86
   H2O + trans Hex 2 enoyl acyl carrier protein → R 3 Hydroxyhexanoyl acyl carrier protein  (cytosol)

48. 3 oxoacyl acyl carrier protein reductase n C60, EC 1.1.1.100, 2.3.1.-, 2.3.1.85
   R 3 Hydroxyhexanoyl acyl carrier protein + NADP+ ⇌ 3 Oxohexanoyl acyl carrier protein + H + Nicotinamide adenine dinucleotide phosphate reduced  (cytosol)

49. 3 oxoacyl acyl carrier protein synthase n C60, EC 2.3.1.86
   3 Oxohexanoyl acyl carrier protein + acyl carrier protein + CO2 → Butyryl ACP n C40ACP + H + Malonyl acyl carrier protein  (cytosol)

50. enoyl-[acyl-carrier-protein] reductase (NADPH) (n-C4:0), EC 2.3.1.86
   Butyryl ACP n C40ACP + NADP+ → But 2 enoyl acyl carrier protein + H + Nicotinamide adenine dinucleotide phosphate reduced  (cytosol)

51. 3 hydroxyacyl acyl carrier protein dehydratase n C40, EC 4.2.1.58
   But 2 enoyl acyl carrier protein + H2O → 3R 3 Hydroxyacyl acyl carrier protein  (cytosol)

52. 3 oxoacyl acyl carrier protein reductase n C40, EC 1.1.1.100
   3R 3 Hydroxyacyl acyl carrier protein + NADP+ ⇌ Acetoacetyl_ACP + H + Nicotinamide adenine dinucleotide phosphate reduced  (cytosol)

53. trans 2 decenoyl ACP isomerase
   cis dec 3 enoyl acyl carrier protein n C101 ⇌ trans Dec 2 enoyl acyl carrier protein  (cytosol)

54. enoyl-[acyl-carrier-protein] reductase (NADPH) (n-C18:1), EC 1.3.1.10
   NADP+ + cis octadec 11 enoyl acyl carrier protein n C181 → H + Nicotinamide adenine dinucleotide phosphate reduced + trans 3 cis 11 vacceoyl acyl carrier protein  (cytosol)

55. 3 hydroxyacyl acyl carrier protein dehydratase n C181, EC 4.2.1.61
   H2O + trans 3 cis 11 vacceoyl acyl carrier protein → R 3 hydroxy cis vacc 11 enoyl acyl carrier protein  (cytosol)

56. 3 oxoacyl acyl carrier protein reductase n C181, EC 1.1.1.100
   R 3 hydroxy cis vacc 11 enoyl acyl carrier protein + NADP+ → 3 oxo cis vacc 11 enoyl acyl carrier protein + H + Nicotinamide adenine dinucleotide phosphate reduced  (cytosol)

57. 3 oxoacyl acyl carrier protein synthase n C181, EC 2.3.1.179
   3 oxo cis vacc 11 enoyl acyl carrier protein + acyl carrier protein + CO2 → H + cis hexadec 9 enoyl acyl carrier protein n C161 + Malonyl acyl carrier protein  (cytosol)

58. enoyl-[acyl-carrier-protein] reductase (NADPH) (n-C16:1), EC 1.3.1.10
   cis hexadec 9 enoyl acyl carrier protein n C161 + NADP+ → H + Nicotinamide adenine dinucleotide phosphate reduced + trans 3 cis 9 palmitoleoyl acyl carrier protein  (cytosol)

59. 3 hydroxyacyl acyl carrier protein dehydratase n C161, EC 4.2.1.61
   H2O + trans 3 cis 9 palmitoleoyl acyl carrier protein → R 3 hydroxy cis palm 9 eoyl acyl carrier protein  (cytosol)

60. 3 oxoacyl acyl carrier protein reductase n C161, EC 1.1.1.100
   R 3 hydroxy cis palm 9 eoyl acyl carrier protein + NADP+ → 3 oxo cis palm 9 eoyl acyl carrier protein + H + Nicotinamide adenine dinucleotide phosphate reduced  (cytosol)

61. 3 oxoacyl acyl carrier protein synthase n C161, EC 2.3.1.41
   3 oxo cis palm 9 eoyl acyl carrier protein + acyl carrier protein + CO2 → H + Malonyl acyl carrier protein + cis tetradec 7 enoyl acyl carrier protein n C141  (cytosol)

62. enoyl-[acyl-carrier-protein] reductase (NADPH) (n-C14:1), EC 1.3.1.10
   NADP+ + cis tetradec 7 enoyl acyl carrier protein n C141 → H + Nicotinamide adenine dinucleotide phosphate reduced + trans 3 cis 7 myristoleoyl acyl carrier protein  (cytosol)

63. 3 hydroxyacyl acyl carrier protein dehydratase n C141, EC 4.2.1.61
   H2O + trans 3 cis 7 myristoleoyl acyl carrier protein → R 3 hydroxy cis myristol 7 eoyl acyl carrier protein  (cytosol)

64. 3 oxoacyl acyl carrier protein reductase n C141, EC 1.1.1.100
   R 3 hydroxy cis myristol 7 eoyl acyl carrier protein + NADP+ → 3 oxo cis myristol 7 eoyl acyl carrier protein + H + Nicotinamide adenine dinucleotide phosphate reduced  (cytosol)

65. 3 oxoacyl acyl carrier protein synthase n C141, EC 2.3.1.41
   3 oxo cis myristol 7 eoyl acyl carrier protein + acyl carrier protein + CO2 → cis dodec 5 enoyl acyl carrier protein n C121 + H + Malonyl acyl carrier protein  (cytosol)

66. enoyl-[acyl-carrier-protein] reductase (NADPH) (n-C12:1), EC 1.3.1.10
   cis dodec 5 enoyl acyl carrier protein n C121 + NADP+ → H + Nicotinamide adenine dinucleotide phosphate reduced + trans 3 cis 5 dodecenoyl acyl carrier protein  (cytosol)

67. 3 hydroxyacyl acyl carrier protein dehydratase n C121, EC 4.2.1.61
   H2O + trans 3 cis 5 dodecenoyl acyl carrier protein → R 3 hydroxy cis dodec 5 enoyl acyl carrier protein  (cytosol)

68. 3 oxoacyl acyl carrier protein reductase n C121, EC 1.1.1.100
   R 3 hydroxy cis dodec 5 enoyl acyl carrier protein + NADP+ → 3 oxo cis dodec 5 enoyl acyl carrier protein + H + Nicotinamide adenine dinucleotide phosphate reduced  (cytosol)

69. 3 oxoacyl acyl carrier protein synthase n C121, EC 2.3.1.41
   3 oxo cis dodec 5 enoyl acyl carrier protein + acyl carrier protein + CO2 → cis dec 3 enoyl acyl carrier protein n C101 + H + Malonyl acyl carrier protein  (cytosol)

Genes: PSPTO_2211, PSPTO_3830, Pspto_5597, PSPTO_1112, Pspto_4495, Pspto_4441, PSPTO_4410, PSPTO_4407, Pspto_3842

Subsystem: Cell Envelope Biosynthesis